SRR9206106.asm1 (Gibbons-Lab/2021_microbiome_course_data): Methylglyoxal Metabolism
Organism: an organism or community that the file does not name
7 reactions and 11 genes.
The model file names no subsystems; reactions are grouped by the subsystem or pathway that their identifiers have in BiGG, VMH, KEGG or MetaCyc, so a group may be only a fragment of its pathway.

- Aminoacetone + H2O + O2 => Hydrogen peroxide + Methylglyoxal + Ammonium in the cytosol. Aminoacetone:oxygen oxidoreductase(deaminating)(flavin-containing) (EC 1.4.3.21, 1.4.3.4, 1.4.3.6), no gene assigned.
- H+ + Methylglyoxal + NADPH => Acetol cytosol + NADP+ in the cytosol. Aldose reductase (methylglyoxal) (EC 1.1.1.-), encoded by k141_103_20 or k141_19_82 or k141_19_84 or k141_19_85 or k141_19_94 or k141_44_100 or k141_69_29.
- H+ + Methylglyoxal + NADH => D-Lactaldehyde + NAD+ in the cytosol. D-Lactaldehyde:NAD+ 1-oxidoreductase (EC 1.1.1.78, 1.1.1.79), encoded by k141_19_84 or k141_69_29.
- H+ + D-Lactaldehyde + NADH <=> (R)-Propane-1,2-diol + NAD+ in the cytosol. Lacaldehyde reductase (R-propane-1,2-diol forming) (EC 1.1.1.77), encoded by k141_19_84 or k141_28_16 or k141_69_29.
- Reduced glutathione + Methylglyoxal => (R)-S-Lactoylglutathione in the cytosol. Lactoylglutathione lyase (EC 4.4.1.5), encoded by k141_92_171.
- H2O + (R)-S-Lactoylglutathione => Reduced glutathione + H+ + D-Lactate in the cytosol. Hydroxyacylglutathione hydrolase (EC 3.1.2.6), encoded by k141_19_40.
- Dihydroxyacetone phosphate => Methylglyoxal + Phosphate in the cytosol. Methylglyoxal synthase (EC 4.2.3.3), encoded by k141_85_26 (can also be spontaneous).